Lactobacillus plantarum strain NAB1 (Tjmoutinho/Lactobacillus): Starch and sucrose metabolism
Organism: Lactiplantibacillus plantarum
10 reactions and 16 genes.
The model file names no subsystems; reactions are grouped by the subsystem or pathway that their identifiers have in BiGG, VMH, KEGG or MetaCyc, so a group may be only a fragment of its pathway.

1. ATP:alpha-D-glucose-1-phosphate adenylyltransferase, EC 2.7.7.27
   ATP + Glucose-1-phosphate <-> PPi + ADPglucose  (cytosol)
   Genes: 1590_._226_._peg_._2650 and 1590_._226_._peg_._2651

2. alpha,alpha-Trehalose:orthophosphate beta-D-glucosyltransferase, EC 2.4.1.64
   Phosphate + TRHL <-> D-Glucose + beta-D-Glucose 1-phosphate  (cytosol)
   Genes: 1590_._226_._peg_._1081 or 1590_._226_._peg_._3018

3. Maltose:phosphate 1-beta-D-glucosyltransferase, EC 2.4.1.8
   Phosphate + Maltose <-> D-Glucose + beta-D-Glucose 1-phosphate  (cytosol)
   Genes: 1590_._226_._peg_._1081 or 1590_._226_._peg_._3018

4. alpha,alpha-Trehalose-6-phosphate phosphoglucohydrolase, EC 3.2.1.122, 3.2.1.93
   H2O + Trehalose 6-phosphate <-> D-Glucose + D-glucose-6-phosphate  (cytosol)
   Genes: 1590_._226_._peg_._1251 or 1590_._226_._peg_._2464 or 1590_._226_._peg_._999

5. Maltodextrin glucosidase (maltotriose), EC 2.4.1.8, 3.2.1.20
   H2O + Amylotriose <-> D-Glucose + Maltose  (cytosol)
   Genes: 1590_._226_._peg_._3011 or 1590_._226_._peg_._3026 or 1590_._226_._peg_._3029

6. maltose glucohydrolase, EC 3.2.1.20
   H2O + Maltose -> 2 D-Glucose  (cytosol)
   Genes: (1590_._226_._peg_._3011 or 1590_._226_._peg_._3026 or 1590_._226_._peg_._3029) or 1590_._226_._peg_._3356 or 1590_._226_._peg_._2726

7. beta-D-Glucose 1-phosphate 1,6-phosphomutase, EC 5.4.2.6
   beta-D-Glucose 1-phosphate <-> beta-D-Glucose 6-phosphate  (cytosol)
   Genes: (1590_._226_._peg_._2644 or 1590_._226_._peg_._2910) or (1590_._226_._peg_._2644 or 1590_._226_._peg_._2910)

8. cellobiose glucohydrolase, EC 3.2.1.21
   H2O + CELB -> 2 beta-D-Glucose  (cytosol)
   Genes: 1590_._226_._peg_._2728

9. 3-phospho-D-glyceroyl-phosphate:alpha-D-glucose-1-phosphate 6-phosphotransferase, EC 2.7.1.106
   H+ + Glucose-1-phosphate + 1,3-Bisphospho-D-glycerate <-> 3-Phosphoglycerate + alpha-D-glucose-1,6-biphosphate  (cytosol)
   Genes: 1590_._226_._peg_._2062

10. cellobiose glucohydrolase, EC 3.2.1.21, 3.2.1.74
   H2O + CELB -> 2 D-Glucose  (cytosol)
   Genes: 1590_._226_._peg_._2728